bg11-EX_photon_e:95.61-ethylene_28Context_Model (extrevaro/e-merlin): Amino Acid Metabolism
Organism: an organism or community that the file does not name
3 reactions and 3 genes.
The model file names no subsystems; reactions are grouped by the subsystem or pathway that their identifiers have in BiGG, VMH, KEGG or MetaCyc, so a group may be only a fragment of its pathway.

1. L-alanine dehydrogenase (ALAD_L), EC 1.4.1.1
   H+ + NADH + Pyruvate + Ammonium -> H2O + NAD+ + L-Alanine  (cytosol)
   Genes: SGL_RS02960

2. PUTA3, EC 1.2.1.88, 1.5.1.12
   H2O + NAD+ + L-Glutamate 5-semialdehyde -> 2 H+ + NADH + L-Glutamate  (cytosol)
   Genes: SGL_RS11170

3. Ornithine transacetylase (ORNTAC), EC 2.3.1.35
   L-Glutamate + N2-Acetyl-L-ornithine <-> N-Acetyl-L-glutamate + Ornithine  (cytosol)
   Genes: SGL_RS10330